Phenylalanine, tyrosine and tryptophan biosynthesis in Homo sapiens
Subsystem of blankName (saracardoso/Metabolic_Models), a genome-scale metabolic model of Homo sapiens. It holds 106 reactions and 109 genes.

1. MAR03940, EC 1.14.16.1
   O2 + phenylalanine + tetrahydrobiopterin -> dihydrobiopterin + H2O + tyrosine  (cytosol)
   Genes: PAH
   Evidence: PMID 3298976, 4074362 Closed in the default model.

2. MAR06728, EC 1.14.16.2
   O2 + tetrahydrobiopterin + tyrosine -> dihydrobiopterin + H2O + L-dopa  (cytosol)
   Genes: TH Closed in the default model.

3. MAR06730, EC 2.1.1.6
   L-dopa + SAM -> 3-O-methyldopa + H+ + SAH  (cytosol)
   Genes: COMT or LRRC51 or TOMT
   Evidence: PMID 12075857

4. MAR06731, EC 4.1.1.28
   H+ + L-dopa -> CO2 + dopamine  (cytosol)
   Genes: DDC

5. MAR06734
   H2O + salsolinol <-> acetaldehyde + dopamine  (cytosol)
   Evidence: PMID 8891913, 10556560, 8891913, 10556560, 8891913, 10556560

6. MAR06765
   3-methoxytyramine + acetaldehyde -> H2O + N-methylsalsolinol  (cytosol)
   Evidence: PMID 8891913, 10556560, 8891913, 8891913, 10556560, 10556560 Closed in the default model.

7. MAR06741, EC 1.14.17.1
   ascorbate + dopamine + O2 -> dehydroascorbic acid + H2O + noradrenaline  (cytosol)
   Genes: DBH

8. MAR06743, EC 2.1.1.28
   noradrenaline + SAM -> adrenaline + H+ + SAH  (cytosol)
   Genes: PNMT

9. MAR06745, EC 1.4.3.4
   adrenaline + H2O + O2 -> 3,4-dihydroxymandelaldehyde + H2O2 + methylamine  (cytosol)
   Genes: MAOB or MAOA

10. MAR06753, EC 1.2.1.5
   3,4-dihydroxymandelaldehyde + H2O + NAD+ -> 3,4-dihydroxymandelate + 2 H+ + NADH  (cytosol)
   Genes: ALDH3B1 or ALDH3A1 or ALDH3B2 or ALDH1A3
   Evidence: PMID 10424772, 11958479, 3466164

11. MAR06755, EC 2.1.1.6
   3,4-dihydroxymandelate + SAM -> H+ + SAH + vanillylmandelate  (cytosol)
   Genes: COMT or LRRC51 or TOMT Closed in the default model.

12. MAR06754, EC 1.2.1.5
   3,4-dihydroxymandelaldehyde + H2O + NADP+ -> 3,4-dihydroxymandelate + 2 H+ + NADPH  (cytosol)
   Genes: ALDH3B1 or ALDH3A1 or ALDH3B2 or ALDH1A3
   Evidence: PMID 11790142, 12604221 Closed in the default model.

13. MAR06756, EC 1.1.1.1
   3,4-dihydroxymandelaldehyde + H+ + NADH <-> 3,4-dihydroxyphenylethyleneglycol + NAD+  (cytosol)
   Genes: ADHFE1 or ADH6 or ADH1A or ADH7 or ADH1B or ADH5 or ADH4 or ADH1C

14. MAR06746, EC 2.1.1.6
   adrenaline + SAM -> H+ + L-metanephrine + SAH  (cytosol)
   Genes: COMT or LRRC51 or TOMT

15. MAR06747, EC 1.4.3.4
   H2O + L-metanephrine + O2 -> 3-methoxy-4-hydroxyphenylglycolaldehyde + H2O2 + methylamine  (cytosol)
   Genes: MAOB or MAOA Closed in the default model.

16. MAR06748, EC 1.2.1.5
   3-methoxy-4-hydroxyphenylglycolaldehyde + H2O + NAD+ -> 2 H+ + NADH + vanillylmandelate  (cytosol)
   Genes: ALDH3B1 or ALDH3A1 or ALDH3B2 or ALDH1A3
   Evidence: PMID 17379813, 18621017

17. MAR06749, EC 1.2.1.5
   3-methoxy-4-hydroxyphenylglycolaldehyde + H2O + NADP+ -> 2 H+ + NADPH + vanillylmandelate  (cytosol)
   Genes: ALDH3B1 or ALDH3A1 or ALDH3B2 or ALDH1A3
   Evidence: PMID 17379813, 18621017 Closed in the default model.

18. MAR06750, EC 2.1.1.6
   noradrenaline + SAM -> H+ + normetanephrine + SAH  (cytosol)
   Genes: COMT or LRRC51 or TOMT

19. MAR06751, EC 1.4.3.4
   H2O + normetanephrine + O2 -> 3-methoxy-4-hydroxyphenylglycolaldehyde + H+ + H2O2 + NH3  (cytosol)
   Genes: MAOB or MAOA

20. MAR06752, EC 1.4.3.4
   H2O + noradrenaline + O2 -> 3,4-dihydroxymandelaldehyde + H+ + H2O2 + NH3  (cytosol)
   Genes: MAOB or MAOA

21. MAR06758, EC 1.4.3.4, 1.4.3.6, 1.4.3.21, 1.4.3.22
   dopamine + H2O + O2 -> 3,4-dihydroxyphenylacetaldehyde + H+ + H2O2 + NH3  (cytosol)
   Genes: AOC1 or MAOB or AOC3 or AOC2 or MAOA

22. MAR06760, EC 1.2.1.5
   3,4-dihydroxyphenylacetaldehyde + H2O + NAD+ -> 3,4-dihydroxyphenylacetate + 2 H+ + NADH  (cytosol)
   Genes: ALDH3B1 or ALDH3A1 or ALDH3B2 or ALDH1A3

23. MAR06762, EC 2.1.1.6
   3,4-dihydroxyphenylacetate + SAM -> H+ + homovanillate + SAH  (cytosol)
   Genes: COMT or LRRC51 or TOMT

24. MAR06761, EC 1.2.1.5
   3,4-dihydroxyphenylacetaldehyde + H2O + NADP+ -> 3,4-dihydroxyphenylacetate + 2 H+ + NADPH  (cytosol)
   Genes: ALDH3B1 or ALDH3A1 or ALDH3B2 or ALDH1A3 Closed in the default model.

25. MAR06763, EC 2.1.1.6
   dopamine + SAM -> 3-methoxytyramine + H+ + SAH  (cytosol)
   Genes: COMT or LRRC51 or TOMT

26. MAR06764, EC 1.4.3.4
   3-methoxytyramine + H2O + O2 -> 3-methoxy-4-hydroxyphenylacetaldehyde + H+ + H2O2 + NH3  (cytosol)
   Genes: MAOB or MAOA Closed in the default model.

27. MAR06766, EC 1.2.1.5
   3-methoxy-4-hydroxyphenylacetaldehyde + H2O + NAD+ -> 2 H+ + homovanillate + NADH  (cytosol)
   Genes: ALDH3B1 or ALDH3A1 or ALDH3B2 or ALDH1A3
   Evidence: PMID 17379813, 18621017 Closed in the default model.

28. MAR06767, EC 1.2.1.5
   3-methoxy-4-hydroxyphenylacetaldehyde + H2O + NADP+ -> 2 H+ + homovanillate + NADPH  (cytosol)
   Genes: ALDH3B1 or ALDH3A1 or ALDH3B2 or ALDH1A3
   Evidence: PMID 1898068 Closed in the default model.

29. MAR06808, EC 1.11.1.7
   dopamine + H2O2 -> dopamine-O-quinone + 2 H2O  (cytosol)
   Genes: PRDX6 or EPX or PXDN or PXDNL or LPO
   Evidence: PMID 9164836 Closed in the default model.

30. MAR06811, EC 2.5.1.18
   5-S-glutathionyl-dopamine <-> dopamine-O-quinone + GSH  (cytosol)
   Genes: MGST1 or GSTO2 or GSTP1 or MGST2 or GSTT2 or GSTZ1 or GSTT2B or GSTM1 or GSTM5 or GSTM3 or MGST3 or GSTO1 or HPGDS or GSTM4 or GSTA4 or GSTA3 or GSTA5 or GSTK1 or GSTM2 or GSTA1 or GSTA2
   Evidence: PMID 9164836, 10903891

31. MAR06813, EC 1.11.1.7, 1.11.1.8, 1.11.2.2
   dopamine-O-quinone + H2O2 -> dopaminochrome + H+ + 2 H2O  (cytosol)
   Genes: MPO or TPO or PRDX6 or EPX or LPO

32. MAR06817, EC 1.6.5.5
   dopaminochrome + H+ + NADPH <-> leukoaminochrome + NADP+  (cytosol)
   Genes: CRYZ
   Evidence: PMID 9164836

33. MAR06883, EC 2.5.1.18
   5-S-glutathionyl-L-dopa <-> GSH + L-dopaquinone  (cytosol)
   Genes: MGST1 or GSTO2 or GSTP1 or MGST2 or GSTT2 or GSTZ1 or GSTT2B or GSTM1 or GSTM5 or GSTM3 or MGST3 or GSTO1 or HPGDS or GSTM4 or GSTA4 or GSTA3 or GSTA5 or GSTK1 or GSTM2 or GSTA1 or GSTA2
   Evidence: PMID 10903891, 10903891, 10903891, 10903891

34. MAR06876
   2-carboxy-2,3-dihydro-5,6-dihydroxyindole + L-dopaquinone -> L-dopa + L-dopachrome  (cytosol)
   Evidence: PMID 11744399 Closed in the default model.

35. MAR06888, EC 5.3.3.12
   L-dopachrome -> 5,6-dihydroxyindole-2-carboxylate  (cytosol)
   Genes: DCT Closed in the default model.

36. MAR06729, EC 1.14.18.1
   2 H+ + O2 + tyrosine -> H2O + L-dopa  (cytosol)
   Genes: TYR

37. MAR06768, EC 2.6.1.1, 2.6.1.5, 2.6.1.57
   AKG + tyrosine -> 4-hydroxyphenylpyruvate + glutamate  (cytosol)
   Genes: GOT1 or GOT2 or TAT
   Evidence: PMID 15865, 3207426, 4396841, 7719646, 7999802

38. MAR06772, EC 1.13.11.27
   4-hydroxyphenylpyruvate + O2 -> CO2 + homogentisate  (cytosol)
   Genes: HPD
   Evidence: PMID 2014797, 3037254, 4627454

39. MAR06774, EC 1.13.11.5
   homogentisate + O2 -> 4-maleylacetoacetate + H+  (cytosol)
   Genes: HGD
   Evidence: PMID 7705358, 9244427

40. MAR06776, EC 5.2.1.2
   4-maleylacetoacetate -> fumarylacetoacetate  (cytosol)
   Genes: GSTZ1 Closed in the default model.

41. MAR06778, EC 3.7.1.2
   fumarylacetoacetate + H2O -> acetoacetate + fumarate + H+  (cytosol)
   Genes: FAH
   Evidence: PMID 8364576 Closed in the default model.

42. MAR06782, EC 1.1.1.222, 1.1.1.237
   4-hydroxyphenylpyruvate + H+ + NADH -> 4-hydroxyphenyllactate + NAD+  (cytosol)

43. MAR06783
   4-hydroxyphenyllactate -> 4-coumarate + H2O  (cytosol)

44. MAR06784, EC 6.2.1.12
   4-coumarate + ATP + CoA -> 4-coumaroyl-CoA + AMP + PPi  (cytosol)

45. MAR06785
   4-coumaroyl-CoA + CoA + H2O + NAD+ -> 4-hydroxybenzoyl-CoA + acetyl-CoA + H+ + NADH  (cytosol)

46. MAR06786, EC 3.1.2.23
   4-hydroxybenzoyl-CoA + H2O -> 4-hydroxybenzoate + CoA + H+  (cytosol)

47. MAR04222, EC 2.6.1.7
   4-hydroxy-2-quinolinecarboxylic acid + glutamate + H2O <-> AKG + kynurenine  (cytosol)
   Genes: AADAT or KYAT3 or KYAT1
   Evidence: PMID 10756023, 10756023

48. MAR04244, EC 2.6.1.7
   3-hydroxy-L-kynurenine + AKG -> 4-(2-amino-3-hydroxyphenyl)-2,4-dioxobutanoate + glutamate  (cytosol)
   Genes: AADAT or KYAT3 or KYAT1
   Evidence: PMID 1017797 Closed in the default model.

49. MAR04245
   4-(2-amino-3-hydroxyphenyl)-2,4-dioxobutanoate -> H2O + xanthurenate  (cytosol)
   Evidence: PMID 18124509, 6027578 Closed in the default model.

50. MAR04246, EC 2.6.1.7
   3-hydroxy-L-kynurenine + AKG <-> glutamate + H2O + xanthurenate  (cytosol)
   Genes: AADAT or KYAT3 or KYAT1
   Evidence: PMID 10559215, 8908429

51. MAR06725, EC 2.6.1.1, 2.6.1.5, 2.6.1.57
   AKG + phenylalanine <-> glutamate + phenylpyruvate  (cytosol)
   Genes: GOT1 or GOT2 or TAT

52. MAR06726, EC 1.13.11.27
   O2 + phenylpyruvate -> 2-hydroxyphenylacetate + CO2  (cytosol)
   Genes: HPD

53. MAR04224, EC 3.7.1.3
   H2O + kynurenine -> alanine + anthranilate + H+  (cytosol)
   Genes: KYNU
   Evidence: PMID 12850267, 2243296, 2732805, 377059, 501446, 6027578, 6466295

54. MAR06720
   2 H+ + kynurenine + UDP-glucuronate -> 3-hydroxykynurenine-O-beta-D-glucoside + UDP  (cytosol) Closed in the default model.

55. MAR06721, EC 3.5.4.-
   3-hydroxykynurenine-O-beta-D-glucoside + NADH -> 4-(2-amino-3-hydroxyphenyl)-4-oxobutanoic acid-O-glucoside + NAD+ + NH3  (cytosol)
   Evidence: PMID 10409626 Closed in the default model.

56. MAR06770, EC 1.4.3.2
   H2O + O2 + tyrosine -> 4-hydroxyphenylpyruvate + H+ + H2O2 + NH3  (cytosol)
   Genes: IL4I1
   Evidence: PMID 15865, 3207426, 4396841, 7719646, 7999802 Closed in the default model.

57. MAR06787, EC 4.1.1.28
   H+ + tyrosine -> CO2 + tyramine  (cytosol)
   Genes: DDC

58. MAR06789, EC 1.4.3.4, 1.4.3.21
   H2O + O2 + tyramine -> 4-hydroxyphenylacetaldehyde + H+ + H2O2 + NH3  (cytosol)
   Genes: AOC1 or MAOB or AOC3 or AOC2 or MAOA

59. MAR06790, EC 1.2.1.5
   4-hydroxyphenylacetaldehyde + H2O + NAD+ -> 4-hydroxyphenylacetate + 2 H+ + NADH  (cytosol)
   Genes: ALDH3B1 or ALDH3A1 or ALDH3B2 or ALDH1A3

60. MAR06791, EC 1.2.1.5
   4-hydroxyphenylacetaldehyde + H2O + NADP+ -> 4-hydroxyphenylacetate + 2 H+ + NADPH  (cytosol)
   Genes: ALDH3B1 or ALDH3A1 or ALDH3B2 or ALDH1A3 Closed in the default model.

61. MAR06874, EC 1.14.18.1
   O2 + tyrosine -> H2O + L-dopaquinone  (cytosol)
   Genes: TYR Closed in the default model.

62. MAR04214, EC 1.13.11.11, 1.13.11.52
   O2 + tryptophan -> L-formylkynurenine  (cytosol)
   Genes: IDO1 or TDO2 or IDO2
   Evidence: PMID 10564724, 446865, 7514170

63. MAR04216, EC 3.5.1.49, 3.5.1.9
   H2O + L-formylkynurenine -> formate + H+ + kynurenine  (cytosol)
   Genes: AFMID Closed in the default model.

64. MAR04218, EC 3.7.1.3
   H2O + L-formylkynurenine -> alanine + formylanthranilate + H+  (cytosol)
   Genes: KYNU
   Evidence: PMID 11354681, 162555, 17334708, 1772066

65. MAR04219, EC 3.5.1.9
   formylanthranilate + H2O -> anthranilate + formate + H+  (cytosol)
   Genes: AFMID
   Evidence: PMID 4140137, 4190298

66. MAR04220, EC 1.14.13.9
   3-hydroxy-L-kynurenine + H2O + NADP+ -> H+ + kynurenine + NADPH + O2  (cytosol)
   Genes: KMO Closed in the default model.

67. MAR04225, EC 3.7.1.3
   3-hydroxy-L-kynurenine + H2O -> 3-hydroxyanthranilate + alanine  (cytosol)
   Genes: KYNU

68. MAR04231, EC 4.1.1.45
   2-amino-3-carboxymuconate semialdehyde + H+ -> 2-aminomuconate semialdehyde + CO2  (cytosol)
   Genes: ACMSD
   Evidence: PMID 12140278

69. MAR04232
   2-aminomuconate semialdehyde <-> H+ + H2O + picolinic acid  (cytosol)
   Evidence: PMID 9291104

70. MAR04233, EC 1.2.1.32
   2-aminomuconate semialdehyde + H2O + NAD+ -> 2-aminomuconate + 2 H+ + NADH  (cytosol) Closed in the default model.

71. MAR04235, EC 1.5.1.-
   2-aminomuconate + H2O + NADPH -> 2-oxoadipate + NADP+ + NH3  (cytosol) Closed in the default model.

72. MAR04242, EC 1.3.8.6
   glutaryl-CoA + H+ + ubiquinone -> CO2 + crotonyl-CoA + ubiquinol  (mitochondria)
   Genes: GCDH
   Evidence: PMID 3081514

73. MAR04243, EC 1.3.8.6
   FAD + glutaryl-CoA + H+ -> CO2 + crotonyl-CoA + FADH2  (mitochondria)
   Genes: GCDH

74. MAR06707, EC 4.1.1.28
   H+ + tryptophan -> CO2 + tryptamine  (cytosol)
   Genes: DDC

75. MAR06713, EC 1.4.3.4, 1.4.3.22
   H2O + O2 + tryptamine -> H+ + H2O2 + indole-3-acetaldehyde + NH3  (cytosol)
   Genes: AOC1 or MAOB or MAOA

76. MAR06714, EC 1.2.1.3
   H2O + indole-3-acetaldehyde + NAD+ -> 2 H+ + indoleacetate + NADH  (cytosol)
   Genes: ALDH3A2 or ALDH2 or ALDH1B1 or ALDH9A1 or ALDH7A1

77. MAR06716, EC 1.13.11.52
   5-hydroxy-L-tryptophan + O2 -> 5-hydroxy-N-formylkynurenine  (cytosol)
   Genes: IDO1 or IDO2 Closed in the default model.

78. MAR06717, EC 3.5.1.9
   5-hydroxy-N-formylkynurenine + H2O -> 5-hydroxykynurenine + formate + H+  (cytosol)
   Genes: AFMID Closed in the default model.

79. MAR06718, EC 4.1.1.28
   5-hydroxykynurenine + H+ -> 5-hydroxykynurenamine + CO2  (cytosol)
   Genes: DDC Closed in the default model.

80. MAR06719, EC 1.4.3.4
   5-hydroxykynurenamine + O2 -> 4,6-dihydroxyquinoline + H+ + H2O2 + NH3  (cytosol)
   Genes: MAOB or MAOA Closed in the default model.

81. MAR06736, EC 2.1.1.6
   salsolinol + SAM -> H+ + N-methylsalsolinol + SAH  (cytosol)
   Genes: COMT or LRRC51 or TOMT
   Evidence: PMID 10556560, 8891913, 10556560, 8891913, 10556560, 8891913, 10556560, 8891913 Closed in the default model.

82. MAR06738
   H2O + salsolinol-1-carboxylate -> dopamine + pyruvate  (cytosol)
   Evidence: PMID 10556560, 10556560, 8891914, 8891914, 8891914, 10556560 Closed in the default model.

83. MAR06740, EC 4.1.1.28
   salsolinol-1-carboxylate -> 1,2-dehydrosalsolinol + CO2 + 2 H+  (cytosol)
   Genes: DDC
   Evidence: PMID 10556560, 8891913, 10556560, 8891913, 10556560, 8891913, 10556560, 8891913 Closed in the default model.

84. MAR06742
   4,6,7-trihydroxy-1,2,3,4-tetrahydroisoquinoline + H2O -> formaldehyde + noradrenaline  (cytosol)
   Evidence: PMID 8891913 Closed in the default model.

85. MAR06807
   6,7-dihydroxy-1,2,3,4-tetrahydroisoquinoline + H2O -> dopamine + formaldehyde  (cytosol)
   Evidence: PMID 8891913 Closed in the default model.

86. MAR06849, EC 1.97.1.10
   3,5-diiodo-L-thyronine + NADPH -> 3-monoiodo-L-thyronine + iodide + NADP+  (endoplasmic reticulum)
   Genes: DIO2 or DIO1 Closed in the default model.

87. MAR06841, EC 1.97.1.10
   3,5-diiodo-L-thyronine + iodide + NADP+ -> NADPH + triiodothyronine  (endoplasmic reticulum)
   Genes: DIO2 or DIO1 Closed in the default model.

88. MAR06875
   2-carboxy-2,3-dihydro-5,6-dihydroxyindole + H+ -> L-dopaquinone  (cytosol)
   Evidence: PMID 11744399 Closed in the default model.

89. MAR06877
   5-S-cysteinyldopa -> cysteine + L-dopaquinone  (cytosol)
   Evidence: PMID 8931873, 8819121, 8819121, 8931873, 8819121, 8931873 Closed in the default model.

90. MAR07628, EC 1.11.1.7
   O2 + phenylalanine -> 2-phenylacetamide + CO2 + H2O  (cytosol)
   Genes: PRDX6 or EPX or PXDN or PXDNL or LPO

91. MAR07756, EC 3.5.1.4
   2-phenylacetamide + H2O -> H+ + NH3 + phenylacetate  (cytosol)
   Genes: FAAH2

92. MAR08794
   ATP + CoA + phenylacetate -> AMP + phenylacetyl-CoA + PPi  (cytosol)

93. MAR08795
   glutamine + phenylacetyl-CoA -> CoA + phenylacetylglutamine  (cytosol)

94. MAR08796, EC 2.3.1.13
   glycine + phenylacetyl-CoA -> CoA + H+ + phenylacetylglycine  (cytosol)
   Genes: GLYAT Closed in the default model.

95. MAR08539, EC 1.14.16.1
   O2 + phenylalanine + tetrahydrobiopterin -> 4alpha-hydroxytetrahydrobiopterin + tyrosine  (cytosol)
   Genes: PAH

96. MAR06826, EC 1.97.1.10, 1.97.1.11
   3,3-diiodo-L-thyronine + iodide + NADP+ <-> NADPH + triiodothyronine  (cytosol)
   Genes: DIO3 or DIO2 or DIO1

97. MAR06854, EC 1.97.1.10
   iodide + NADP+ + triiodothyronine <-> NADPH + thyroxine  (cytosol)
   Genes: DIO2 or DIO1

98. MAR06829, EC 2.8.2.-
   3,3-diiodo-L-thyronine + PAPS -> 3,3-diiodo-L-thyronine-4-O-sulfate + H+ + PAP  (cytosol)
   Genes: NDST1 or UST or CHST10 or CHST8 or SULT4A1 or CHST5 or HS6ST1 or NDST4 or CHST4 or CHST7 or HS2ST1 or CHST9 or GAL3ST2 or NDST3 or NDST2 or HS6ST2 or SULT1B1 or CHST2 or GAL3ST3 or CHST6 or HS6ST3 or GAL3ST4 or SULT1C4 or SULT1C2
   Evidence: PMID 10199779, 9463486, 8767510, 11397879, 12039030 Closed in the default model.

99. MAR06831, EC 3.1.6.2
   3,3-diiodo-L-thyronine-4-O-sulfate + H2O -> 3,3-diiodo-L-thyronine + H+ + sulfate  (cytosol)
   Genes: STS
   Evidence: PMID 8767510, 2765556, 7263841, 11861502, 3988241 Closed in the default model.

100. MAR06834, EC 1.97.1.10
   3,3-diiodo-L-thyronine + iodide + NADP+ <-> NADPH + reverse triiodthyronine  (cytosol)
   Genes: DIO2 or DIO1

101. MAR06838, EC 2.8.2.-
   PAPS + reverse triiodthyronine -> 3,5,3-triiodothyronine-4-sulfate + H+ + PAP  (cytosol)
   Genes: SULT1B1 or SULT1C2
   Evidence: PMID 10199779, 9463486, 8767510, 11397879, 12039030 Closed in the default model.

102. MAR06839, EC 3.1.6.2
   3,5,3-triiodothyronine-4-sulfate + H2O -> H+ + reverse triiodthyronine + sulfate  (cytosol)
   Genes: STS
   Evidence: PMID 3988241, 8767510, 2765556, 7263841, 11861502 Closed in the default model.

103. MAR06844, EC 2.8.2.-
   3,5-diiodo-L-thyronine + PAPS -> 3,5-diiodo-L-thyronine-4-O-sulfate + H+ + PAP  (cytosol)
   Genes: SULT1B1 or SULT1C2
   Evidence: PMID 10199779, 9463486, 8767510, 11397879, 12039030 Closed in the default model.

104. MAR06845, EC 3.1.6.2
   3,5-diiodo-L-thyronine-4-O-sulfate + H2O -> 3,5-diiodo-L-thyronine + H+ + sulfate  (cytosol)
   Genes: STS
   Evidence: PMID 3988241, 8767510, 2765556, 7263841, 11861502 Closed in the default model.

105. MAR06850, EC 2.8.2.-
   3-monoiodo-L-thyronine + PAPS -> 3-monoiodo-L-thyronine-4-O-sulfate + H+ + PAP  (cytosol)
   Genes: SULT1B1 or SULT1C2
   Evidence: PMID 10199779, 9463486, 8767510, 11397879, 12039030 Closed in the default model.

106. MAR06851, EC 3.1.6.2
   3-monoiodo-L-thyronine-4-O-sulfate + H2O -> 3-monoiodo-L-thyronine + H+ + sulfate  (cytosol)
   Genes: STS
   Evidence: PMID 3988241, 8767510, 2765556, 7263841, 11861502 Closed in the default model.